A KEGG organism pathway
Organism: Streptococcus pyogenes MGAS15252 (serotype M59) (Prokaryotes > Bacteria > Bacilli > Streptococcus)
Genes are placed on KEGG's reference pathway by orthology. The organism may not use every step.

Reaction sequence 1:
(1) L-Glutamate => L-Glutamyl 5-phosphate. ATP + L-Glutamate <=> ADP + L-Glutamyl 5-phosphate (R00239, EC 2.7.2.11). Catalysed by glutamate 5-kinase: proB (MGAS15252_1268).
(2) L-Glutamyl 5-phosphate => L-Glutamate 5-semialdehyde. L-Glutamate 5-semialdehyde + Orthophosphate + NADP+ <=> L-Glutamyl 5-phosphate + NADPH + H+ (R03313, EC 1.2.1.41). Catalysed by glutamate-5-semialdehyde dehydrogenase: proA (MGAS15252_1267).
(3) L-Glutamate 5-semialdehyde <=> (S)-1-Pyrroline-5-carboxylate. L-Glutamate 5-semialdehyde <=> (S)-1-Pyrroline-5-carboxylate + H2O (R03314). Non-enzymatic.
(4) (S)-1-Pyrroline-5-carboxylate <=> L-Proline. L-Proline + NADP+ <=> (S)-1-Pyrroline-5-carboxylate + NADPH + H+ (R01251, EC 1.5.1.2). Catalysed by pyrroline-5-carboxylate reductase: proC (MGAS15252_0130).

Further reactions:
  (S)-1-Pyrroline-5-carboxylate <=> L-Proline. L-Proline + NAD+ <=> (S)-1-Pyrroline-5-carboxylate + NADH + H+ (R01248, EC 1.5.1.2). Catalysed by pyrroline-5-carboxylate reductase: proC.
  4-Guanidinobutanamide => 4-Guanidinobutanoate. 4-Guanidinobutanamide + H2O <=> 4-Guanidinobutanoate + Ammonia (R03180, EC 3.5.1.4). Catalysed by amidase: MGAS15252_0730.
  L-1-Pyrroline-3-hydroxy-5-carboxylate => Hydroxyproline. Hydroxyproline + NAD+ <=> L-1-Pyrroline-3-hydroxy-5-carboxylate + NADH + H+ (R03291, EC 1.5.1.2). Catalysed by pyrroline-5-carboxylate reductase: proC.
  L-1-Pyrroline-3-hydroxy-5-carboxylate => Hydroxyproline. Hydroxyproline + NADP+ <=> L-1-Pyrroline-3-hydroxy-5-carboxylate + NADPH + H+ (R03293, EC 1.5.1.2). Catalysed by pyrroline-5-carboxylate reductase: proC.

This pathway is Arginine and proline metabolism - Streptococcus pyogenes MGAS15252 (serotype M59).
KEGG pathway stg00330
Class: Metabolism > Amino acid metabolism

Modules complete in this genome:
  Proline biosynthesis, glutamate => proline (M00015)
